D-fructuronate degradation in an organism or community that the file does not name
Subsystem of UTI89 (PaulineGHG/aucomana), a genome-scale metabolic model of an organism or community that the file does not name. It holds 4 reactions and 7 genes.

1. mannonate dehydratase
   D-mannonate => 2-dehydro-3-deoxy-D-gluconate + H2O  (cytosol)
   Genes: UTI89_C5018

2. hypothetical sugar kinase YdjH
   2-dehydro-3-deoxy-D-gluconate + ATP => H+ + 2-dehydro-3-deoxy-D-gluconate 6-phosphate + ADP  (cytosol)
   Genes: (UTI89_C1968) or (UTI89_C4058)

3. 2-keto-3-deoxygluconate 6-phosphate aldolase
   2-dehydro-3-deoxy-D-gluconate 6-phosphate => pyruvate + D-glyceraldehyde 3-phosphate  (cytosol)
   Genes: (UTI89_C2053) or (UTI89_C4415 and UTI89_C4244)

4. D-mannonate oxidoreductase
   D-mannonate + NAD+ <=> D-fructuronate + NADH + H+  (cytosol)
   Genes: UTI89_C5019